Ubiquinone and other terpenoid-quinone biosynthesis in Homo sapiens
Subsystem of blankName (QuantitativeBiology/ai-hackathon-humangem), a genome-scale metabolic model of Homo sapiens. It holds 4 reactions and 1 gene.

- 4-hydroxybenzoate + all-trans-decaprenyl-diphosphate → PPi + 3-decaprenyl-4-hydroxybenzoate in the cytosol. MAR20106 (EC 2.5.1.39), encoded by UBIAD1.
- 4-hydroxybenzoate + all-trans-decaprenyl-diphosphate → PPi + 3-decaprenyl-4-hydroxybenzoate in the endoplasmic reticulum. MAR20107 (EC 2.5.1.39), encoded by UBIAD1.
- 4-hydroxybenzoate + all-trans-decaprenyl-diphosphate → PPi + 3-decaprenyl-4-hydroxybenzoate in the Golgi apparatus. MAR20108 (EC 2.5.1.39), encoded by UBIAD1.
- 4-hydroxybenzoate + all-trans-decaprenyl-diphosphate → PPi + 3-decaprenyl-4-hydroxybenzoate in the nucleus. MAR20109 (EC 2.5.1.39), encoded by UBIAD1.